Pathway: Ascorbate and aldarate metabolism - Prochlorococcus marinus NATL2A
KEGG pathway pmn00053
Organism: Prochlorococcus marinus NATL2A (Prokaryotes > Bacteria > Cyanobacteriota > Prochlorococcus)
Derived from the reference map by orthology, which does not show that the pathway is active here.
Class: Metabolism > Carbohydrate metabolism

## UDP-GlcA/GalA biosynthesis, UDP-Glc => UDP-GlcA => UDP-GalA (module M00999, complete in this genome)
1) UDP-glucose => UDP-glucuronate. UDP-glucose + H2O + 2 NAD+ <=> UDP-glucuronate + 2 NADH + 2 H+ (R00286, EC 1.1.1.22). Catalysed by UDPglucose 6-dehydrogenase: PMN2A_0062.
2) UDP-glucuronate <=> UDP-D-galacturonate (R01385, EC 5.1.3.6). Catalysed by UDP-glucuronate 4-epimerase: PMN2A_1681.

## Further reactions
D-Glucuronolactone <=> D-Glucarate. D-Glucuronolactone + NAD+ + 2 H2O <=> D-Glucarate + NADH + H+ (R02957, EC 1.2.1.3). Catalysed by aldehyde dehydrogenase (NAD+): PMN2A_1709.
2,5-Dioxopentanoate <=> 2-Oxoglutarate. 2,5-Dioxopentanoate + NADP+ + H2O <=> 2-Oxoglutarate + NADPH + H+ (R00264, EC 1.2.1.3). Catalysed by aldehyde dehydrogenase (NAD+): PMN2A_1709.

## Modules complete in this genome
UDP-GlcA/GalA biosynthesis, UDP-Glc => UDP-GlcA => UDP-GalA (M00999)
